382_genome (pavan-kumar-s/community_modelling): coumarin biosynthesis (via 2-coumarate)
Organism: an organism or community that the file does not name
15 reactions and 1 gene.

reaction | equation | compartment | EC | gene rule | PMID
rxn00020_c0: cellobiose glucohydrolase | H2O + CELB → 2 beta-D-Glucose | cytosol | 3.2.1.21 | NODE_1_756644_754461 | -
rxn00222_c0: cellobiose glucohydrolase | H2O + CELB → 2 D-Glucose | cytosol | 3.2.1.21 | NODE_1_756644_754461 | -
rxn09978_c0: beta-glucosidase (methyl-alpha-D-glucoside) | H2O + alpha-Methyl-D-glucoside ⇌ D-Glucose + Methanol | cytosol | 3.2.1.21 | NODE_1_756644_754461 | -
rxn09979_c0: beta-glucosidase | H2O + beta-Methylglucoside ⇌ D-Glucose + Methanol | cytosol | 3.2.1.21 | NODE_1_756644_754461 | -
rxn03402_c0: beta-D-Glucosyl-2-coumarinate glucohydrolase | H2O + beta-D-Glucosyl-2-coumarinate → D-Glucose + 2-Coumarinate | cytosol | 3.2.1.21 | NODE_1_756644_754461 | -
rxn06403_c0: D-Glucoside glucohydrolase | H2O + D-Glucoside → D-Glucose + ROH | cytosol | 3.2.1.21 | NODE_1_756644_754461 | -
rxn06823_c0: Cyanoglycoside glucohydrolase | H2O + Cyanoglycoside → D-Glucose + Cyanohydrin | cytosol | 3.2.1.21 | NODE_1_756644_754461 | -
rxn15007_c0: cellobiose glucohydrolase | H2O + beta-Cellobiose → 2 beta-D-Glucose | cytosol | 3.2.1.21 | NODE_1_756644_754461 | -
rxn15033_c0: cellobiose glucohydrolase | H2O + alpha-Cellobiose → 2 ALPHA-D-GLUCOSE | cytosol | 3.2.1.21 | NODE_1_756644_754461 | -
rxn15501_c0: Cyanoglycoside glucohydrolase | H2O + Cyanoglycoside → beta-D-Glucose + Cyanohydrin | cytosol | 3.2.1.21 | NODE_1_756644_754461 | -
rxn15502_c0: Cyanoglycoside glucohydrolase | H2O + Cyanoglycoside → Cyanohydrin + ALPHA-D-GLUCOSE | cytosol | 3.2.1.21 | NODE_1_756644_754461 | -
rxn15505_c0: beta-D-Glucosyl-2-coumarinate glucohydrolase | H2O + beta-D-Glucosyl-2-coumarinate → beta-D-Glucose + 2-Coumarinate | cytosol | 3.2.1.21 | NODE_1_756644_754461 | -
rxn15506_c0: beta-D-Glucosyl-2-coumarinate glucohydrolase | H2O + beta-D-Glucosyl-2-coumarinate → 2-Coumarinate + ALPHA-D-GLUCOSE | cytosol | 3.2.1.21 | NODE_1_756644_754461 | -
rxn15575_c0: 1,4-beta-D-Glucan glucohydrolase | H2O + Cellulose → beta-D-Glucose | cytosol | 3.2.1.21 | NODE_1_756644_754461 | -
rxn90112_c0: Extracellular cellulose degradation | 499 H2O + Cellulose-e0 → 500 D-Glucose | extracellular space | 3.2.1.21 | NODE_1_756644_754461 | -